2-Acyl-sn-glycero-3-phosphoethanolamine (N-C16:0) metabolism (SMP0680433)

Organism: Campylobacter concisus
Category: Metabolite Pathway / Metabolic
Propagated by homology from SMP0653518

Summary:
The metabolism of 1-Acyl-sn-glycero-3-phosphoethanolamine compounds represents a tightly coordinated sequence of biosynthetic and degradative processes that connect lipid metabolism with central carbon pathways such as glycolysis. The pathway typically begins with the formation of glycerol 3-phosphate, generated through the NADPH-dependent reduction of dihydroxyacetone phosphate (DHAP) by glycerol-3-phosphate dehydrogenase, linking the lipid pathway to glycolytic intermediates. This glycerol 3-phosphate then serves as a foundational scaffold for phospholipid biosynthesis. In the first acylation step, glycerol-3-phosphate acyltransferase transfers an acyl group from a corresponding acyl-CoA (such as lauroyl-, myristoyl-, or palmitoyl-CoA) to the sn-1 position, producing a lysophosphatidic acid (LysoPA) species. A second acyl chain, typically unsaturated, is added at the sn-2 position by 1-acylglycerol-3-phosphate O-acyltransferase, forming a fully acylated phosphatidic acid (PA). This PA is then activated by CDP-diglyceride synthetase using cytidine triphosphate (CTP) to yield CDP-diacylglycerol (CDP-DG), a key intermediate in the biosynthesis of phospholipids. Through the action of phosphatidylserine synthase, L-serine is incorporated to form phosphatidylserine (PS), which is subsequently decarboxylated by phosphatidylserine decarboxylase to produce phosphatidylethanolamine (PE). This PE can then undergo N-acylation of its ethanolamine headgroup, catalyzed by phospholipase A1, which transfers an additional acyl group (often saturated) from an acyl-CoA to form 1-Acyl-sn-glycero-3-phosphoethanolamine (N-acyl-PE). At this point, the N-acyl-PE molecule may function as a membrane-associated signaling or structural lipid. However, it can also be routed back into central metabolism. Glycerophosphoryl diester phosphodiesterase hydrolyzes the compound to yield 1-acyl-sn-glycerol 3-phosphate, ethanolamine, and a proton. The liberated ethanolamine is further catabolized by ethanolamine ammonia-lyase, which converts it into acetaldehyde and ammonia. Acetaldehyde is then oxidized by acetaldehyde dehydrogenase in the presence of NAD⁺ and Coenzyme A to form acetyl-CoA, a core metabolic intermediate that feeds directly into the TCA cycle or glycolysis via the acetyl-CoA.